# De Novo Triacylglycerol Biosynthesis TG(20:1(11Z)/20:1(11Z)/18:3(6Z,9Z,12Z)) (SMP0155422)

Organism: Bos taurus
Category: Metabolite Pathway / Metabolic
Propagated by homology from SMP0022745

## Summary
A triglyceride (TG, triacylglycerol, TAG, or triacylglyceride) is an ester derived from glycerol and three fatty acids. Triglycerides are the main constituents of body fat in humans and other animals, as well as vegetable fat. They are also present in the blood to enable the bidirectional transference of adipose fat and blood glucose from the liver, and are a major component of human skin oils. (Wikipedia) De novo biosynthesis of triglycerides is also known as the phosphatidic acid pathway, and it is mainly associated with the liver and adipose tissue. All membrane-localized enzymes are coloured dark green in the image. First, dihydroxyacetone phosphate (or glycerone phosphate) from glycolysis is used by the cytosolic enzyme glycerol-3-phosphate dehydrogenase [NAD(+)] to synthesize sn-glycerol 3-phosphate. Second, the mitochondrial outer membrane enzyme glycerol-3-phosphate acyltransferase esterifies an acyl-group to the sn-1 position of sn-glycerol 3-phosphate to form 1-acyl-sn-glycerol 3-phosphate (lysophosphatidic acid or LPA). The next three steps are localized to the endoplasmic reticulum membrane. The enzyme 1-acyl-sn-glycerol-3-phosphate acyltransferase converts LPA into phosphatidic acid (1,2-diacyl-sn-glycerol 3-phosphate) by esterifying an acyl-group to the sn-2 position of the glycerol backbone. Next, magnesium-dependent phosphatidate phosphatase catalyzes the conversion of phosphatidic acid into diacylglycerol. Last, the enzyme diacylglycerol O-acyltransferase synthesizes triacylglycerol from diacylglycerol and a fatty acyl-CoA.

## Reactions among these elements
1. Dihydroxyacetone phosphate + NADH => Glycerol 3-phosphate + NAD; catalyst: Glycerol-3-phosphate dehydrogenase [NAD(+)], cytoplasmic (GPD1)
2. Gondoyl-CoA + Glycerol 3-phosphate => Coenzyme A + LysoPA(20:1(11Z)/0:0); catalyst: Glycerol-3-phosphate acyltransferase (GNPAT)
3. LysoPA(20:1(11Z)/0:0) + Gondoyl-CoA => Coenzyme A + PA(20:1(11Z)/20:1(11Z)); catalyst: 1-Acyl-sn-glycerol-3-phosphate acyltransferase (AGPAT1)
4. PA(20:1(11Z)/20:1(11Z)) + Water => DG(20:1(11Z)/20:1(11Z)/0:0) + Phosphate; catalyst: Phosphatidate phosphatase
5. DG(20:1(11Z)/20:1(11Z)/0:0) + γ-Linolenoyl-CoA => TG(20:1(11Z)/20:1(11Z)/18:3(6Z,9Z,12Z)) + Coenzyme A; catalyst: Diacylglycerol O-acyltransferase

## Proteins
Glycerol-3-phosphate dehydrogenase [NAD(+)], cytoplasmic (GPD1, Q5EA88)

## Metabolites
Coenzyme A; DG(20:1(11Z)/20:1(11Z)/0:0); Dihydroxyacetone phosphate; Glycerol 3-phosphate; Gondoyl-CoA; Hydrogen Ion; LysoPA(20:1(11Z)/0:0); NAD; NADH; PA(20:1(11Z)/20:1(11Z)); Phosphate; TG(20:1(11Z)/20:1(11Z)/18:3(6Z,9Z,12Z)); Water; γ-Linolenoyl-CoA

## References
PMID 16305752, PMID 16276094, PMID 11860120, PMID 19393038, PMID 11827942, PMID 12077321